# Metabolic pathways - Scrofimicrobium appendicitidis (part 3 of 3)
KEGG pathway sapp01100
Organism: Scrofimicrobium appendicitidis (Prokaryotes > Bacteria > Actinomycetota > Scrofimicrobium)
Derived from the reference map by orthology, which does not show that the pathway is active here.
Only part of this genome's gene assignments is listed here.

[Further reactions]
L-Glutamate <=> L-Glutamine. L-Glutamine + H2O <=> L-Glutamate + Ammonia (R00256, EC 3.5.1.2). Catalysed by glutaminase: glsA (SAC06_01915).
L-Glutamate <=> D-Glutamate (R00260, EC 5.1.1.3). Catalysed by glutamate racemase: murI (SAC06_07935).
Pyridoxine <=> Pyridoxine phosphate. ATP + Pyridoxine <=> ADP + Pyridoxine phosphate (R01909, EC 2.7.1.35). Catalysed by pyridoxine kinase: SAC06_04325.
L-Threonine <=> L-2-Amino-3-oxobutanoic acid. L-Threonine + NAD+ <=> L-2-Amino-3-oxobutanoic acid + NADH + H+ (R01465, EC 1.1.1.103). Catalysed by threonine 3-dehydrogenase: tdh (SAC06_02845).
Acetate <=> Acetyl adenylate. ATP + Acetate <=> Diphosphate + Acetyl adenylate (R00316, EC 6.2.1.1). Catalysed by acetyl-CoA synthetase: acs.
Acetyl adenylate <=> Acetyl-CoA. Acetyl adenylate + CoA <=> AMP + Acetyl-CoA (R00236, EC 6.2.1.1). Catalysed by acetyl-CoA synthetase: acs.
Pyruvate <=> Acetyl-CoA. Acetyl-CoA + Formate <=> CoA + Pyruvate (R00212, EC 2.3.1.54). Catalysed by formate C-acetyltransferase: pflB (SAC06_05960).
Pyruvate <=> (R)-Lactate. (R)-Lactate + Acceptor <=> Pyruvate + Reduced acceptor (R00297, EC 1.1.99.6). Catalysed by D-lactate dehydrogenase: SAC06_09295.
Pyruvate <=> (S)-Lactate. (S)-Lactate + NAD+ <=> Pyruvate + NADH + H+ (R00703, EC 1.1.1.27). Catalysed by L-lactate dehydrogenase: SAC06_06920.
Phosphoenolpyruvate <=> Pyruvate. Nucleoside triphosphate + Pyruvate <=> NDP + Phosphoenolpyruvate (R02320, EC 2.7.1.40). Catalysed by pyruvate kinase: pyk.
2-Oxoglutarate <=> Succinyl-CoA. 2-Oxoglutarate + CoA + NAD+ <=> Succinyl-CoA + CO2 + NADH + H+ (R08549, EC 1.2.1.105). Catalysed by dihydrolipoyl dehydrogenase: lpdA.
D-Glutamate <=> D-Glutamine. D-Glutamine + H2O <=> D-Glutamate + Ammonia (R01579, EC 3.5.1.2). Catalysed by glutaminase: glsA.
(S)-Methylmalonate semialdehyde <=> L-3-Aminoisobutanoate. L-3-Aminoisobutanoate + 2-Oxoglutarate <=> (S)-Methylmalonate semialdehyde + L-Glutamate (R04188, EC 2.6.1.22). Catalysed by 4-aminobutyrate aminotransferase / (S)-3-amino-2-methylpropionate transaminase / 5-aminovalerate transaminase: gabT.
Itaconate <=> Itaconyl-CoA. ATP + Itaconate + CoA <=> ADP + Orthophosphate + Itaconyl-CoA (R02404, EC 6.2.1.5). Catalysed by succinyl-CoA synthetase alpha subunit: sucD; succinyl-CoA synthetase beta subunit: sucC.
2-Deoxy-5-keto-D-gluconic acid 6-phosphate <=> 2-Deoxy-5-keto-D-gluconic acid. 2-Deoxy-5-keto-D-gluconic acid + ATP <=> 2-Deoxy-5-keto-D-gluconic acid 6-phosphate + ADP (R05661, EC 2.7.1.92). Catalysed by 5-dehydro-2-deoxygluconokinase: iolC (SAC06_08680).
GTP <=> Guanosine 3'-diphosphate 5'-triphosphate. ATP + GTP <=> AMP + Guanosine 3'-diphosphate 5'-triphosphate (R00429, EC 2.7.6.5). Catalysed by GTP diphosphokinase / guanosine-3',5'-bis(diphosphate) 3'-diphosphatase: SAC06_05830.
Guanosine 3',5'-bis(diphosphate) <=> GDP. Guanosine 3',5'-bis(diphosphate) + H2O <=> GDP + Diphosphate (R00336, EC 3.1.7.2). Catalysed by GTP diphosphokinase / guanosine-3',5'-bis(diphosphate) 3'-diphosphatase: SAC06_05830.
GDP <=> GTP. GTP + Pyruvate <=> GDP + Phosphoenolpyruvate (R00430, EC 2.7.1.40). Catalysed by pyruvate kinase: pyk.
Guanine <=> GMP. GMP + Diphosphate <=> Guanine + 5-Phospho-alpha-D-ribose 1-diphosphate (R01229, EC 2.4.2.8). Catalysed by hypoxanthine phosphoribosyltransferase: hpt (SAC06_09195).
Xanthine <=> Xanthosine 5'-phosphate. Xanthosine 5'-phosphate + Diphosphate <=> Xanthine + 5-Phospho-alpha-D-ribose 1-diphosphate (R02142, EC 2.4.2.8). Catalysed by hypoxanthine phosphoribosyltransferase: hpt.
Xanthosine <=> Xanthine. Xanthosine + Orthophosphate <=> Xanthine + alpha-D-Ribose 1-phosphate (R02297, EC 2.4.2.1). Catalysed by purine-nucleoside phosphorylase: deoD.
dGTP <=> dGMP. dGTP + H2O <=> dGMP + Diphosphate (R01855, EC 3.6.1.-). Catalysed by XTP/dITP diphosphohydrolase: rdgB (SAC06_07925).
Deoxyguanosine <=> Guanine. Deoxyguanosine + Orthophosphate <=> Guanine + 2-Deoxy-D-ribose 1-phosphate (R01969, EC 2.4.2.1). Catalysed by purine-nucleoside phosphorylase: deoD.
Tetrahydrofolate <=> 10-Formyltetrahydrofolate. 10-Formyltetrahydrofolate + H2O <=> Formate + Tetrahydrofolate (R00944, EC 3.5.1.10). Catalysed by formyltetrahydrofolate deformylase: purU (SAC06_09700).
Tetrahydrofolate <=> 10-Formyltetrahydrofolate. L-Methionyl-tRNA + 10-Formyltetrahydrofolate <=> Tetrahydrofolate + N-Formylmethionyl-tRNA (R03940, EC 2.1.2.9). Catalysed by methionyl-tRNA formyltransferase: fmt (SAC06_05705).
Tetrahydrofolate <=> 5,10-Methenyltetrahydrofolate. 5'-Phosphoribosylglycinamide + 5,10-Methenyltetrahydrofolate + H2O <=> 5'-Phosphoribosyl-N-formylglycinamide + Tetrahydrofolate (R04326, EC 2.1.2.2). Catalysed by phosphoribosylglycinamide formyltransferase 1: purN.
Adenosine <=> Adenine. Adenosine + Orthophosphate <=> Adenine + alpha-D-Ribose 1-phosphate (R01561, EC 2.4.2.1). Catalysed by purine-nucleoside phosphorylase: deoD.
dATP <=> dADP. dATP + Pyruvate <=> dADP + Phosphoenolpyruvate (R01138, EC 2.7.1.40). Catalysed by pyruvate kinase: pyk.
Deoxyadenosine <=> Deoxyinosine. Deoxyadenosine + H2O <=> Deoxyinosine + Ammonia (R02556, EC 3.5.4.4). Catalysed by adenosine deaminase: SAC06_08605.
Deoxyadenosine <=> Adenine. Deoxyadenosine + Orthophosphate <=> Adenine + 2-Deoxy-D-ribose 1-phosphate (R02557, EC 2.4.2.1). Catalysed by purine-nucleoside phosphorylase: deoD.
Hypoxanthine <=> Deoxyinosine. Deoxyinosine + Orthophosphate <=> Hypoxanthine + 2-Deoxy-D-ribose 1-phosphate (R02748, EC 2.4.2.1). Catalysed by purine-nucleoside phosphorylase: deoD.
IMP <=> Hypoxanthine. IMP + Diphosphate <=> Hypoxanthine + 5-Phospho-alpha-D-ribose 1-diphosphate (R01132, EC 2.4.2.8). Catalysed by hypoxanthine phosphoribosyltransferase: hpt.
Dimethylallyl diphosphate <=> tRNA containing 6-isopentenyladenosine. Dimethylallyl diphosphate + tRNA adenine <=> Diphosphate + tRNA containing 6-isopentenyladenosine (R01122, EC 2.5.1.75). Catalysed by tRNA dimethylallyltransferase: miaA (SAC06_06940).
2-Oxobutanoate <=> Propanoyl-CoA. 2 Oxidized ferredoxin + 2-Oxobutanoate + CoA <=> 2 Reduced ferredoxin + Propanoyl-CoA + CO2 + 2 H+ (R01199, EC 1.2.7.1). Catalysed by pyruvate ferredoxin oxidoreductase alpha subunit: porA.
2-Oxobutanoate <=> Propanoyl-CoA. 2-Oxobutanoate + CoA <=> Propanoyl-CoA + Formate (R06987, EC 2.3.1.54). Catalysed by formate C-acetyltransferase: pflB.
alpha-D-Glucose <=> D-Fructose (R00878, EC 5.3.1.5). Catalysed by xylose isomerase: xylA (SAC06_07725).
alpha-D-Glucose <=> beta-D-Glucose (R01602, EC 5.1.3.3). Catalysed by aldose 1-epimerase: SAC06_05515.
alpha-D-Glucose 6-phosphate <=> alpha-D-Glucose. Protein N(pi)-phospho-L-histidine + D-Glucose <=> Protein histidine + alpha-D-Glucose 6-phosphate (R02738, EC 2.7.1.199). Catalysed by sugar PTS system EIIA component: SAC06_01925.
CDP <=> CMP. ATP + CMP <=> ADP + CDP (R00512, EC 2.7.4.25). Catalysed by CMP/dCMP kinase: cmk (SAC06_05170).
dCTP <=> dUTP. dCTP + H2O <=> dUTP + Ammonia (R02325, EC 3.5.4.13). Catalysed by dCTP deaminase: dcd (SAC06_00990).
dUDP <=> dUMP. ATP + dUMP <=> ADP + dUDP (R02098, EC 2.7.4.9). Catalysed by dTMP kinase: tmk.
L-Serine <=> 5,10-Methylenetetrahydromethanopterin. L-Serine + 5,6,7,8-Tetrahydromethanopterin <=> 5,10-Methylenetetrahydromethanopterin + Glycine + H2O (R09099, EC 2.1.2.1). Catalysed by glycine hydroxymethyltransferase: glyA.
Chitobiose <=> N-Acetyl-D-glucosamine. Chitobiose + H2O <=> 2 N-Acetyl-D-glucosamine (R00022, EC 3.2.1.52). Catalysed by beta-N-acetylhexosaminidase: SAC06_07670.
Hydroxyproline <=> L-1-Pyrroline-3-hydroxy-5-carboxylate. Hydroxyproline + NAD+ <=> L-1-Pyrroline-3-hydroxy-5-carboxylate + NADH + H+ (R03291, EC 1.5.1.2). Catalysed by pyrroline-5-carboxylate reductase: proC.
Hydroxyproline <=> L-1-Pyrroline-3-hydroxy-5-carboxylate. Hydroxyproline + NADP+ <=> L-1-Pyrroline-3-hydroxy-5-carboxylate + NADPH + H+ (R03293, EC 1.5.1.2). Catalysed by pyrroline-5-carboxylate reductase: proC.
alpha-D-Ribose 1-phosphate <=> D-Ribose 5-phosphate (R01057, EC 5.4.2.2). Catalysed by phosphoglucomutase: pgm.
UMP <=> Uracil. UMP + Diphosphate <=> Uracil + 5-Phospho-alpha-D-ribose 1-diphosphate (R00966, EC 2.4.2.9). Catalysed by uracil phosphoribosyltransferase: upp (SAC06_02085).
Thiamin diphosphate <=> Thiamin monophosphate. Thiamin diphosphate + H2O <=> Thiamin monophosphate + Orthophosphate (R00615, EC 3.6.1.-). Catalysed by ribosome biogenesis GTPase / thiamine phosphate phosphatase: rsgA.
myo-Inositol <=> 2,4,6/3,5-Pentahydroxycyclohexanone. myo-Inositol + NAD+ <=> 2,4,6/3,5-Pentahydroxycyclohexanone + NADH + H+ (R01183, EC 1.1.1.18). Catalysed by myo-inositol 2-dehydrogenase / D-chiro-inositol 1-dehydrogenase: iolG (SAC06_08610), iolG (SAC06_08695).
1-Phosphatidyl-D-myo-inositol <=> Phosphatidyl-myo-inositol monomannoside. GDP-D-mannose + 1-Phosphatidyl-D-myo-inositol <=> GDP + Phosphatidyl-myo-inositol monomannoside (R12038, EC 2.4.1.345). Catalysed by phosphatidyl-myo-inositol alpha-mannosyltransferase: SAC06_05890.
Phosphatidyl-myo-inositol monomannoside <=> Triacylated phosphatidyl-myo-inositol monomannoside. Acyl-CoA + Phosphatidyl-myo-inositol monomannoside <=> CoA + Triacylated phosphatidyl-myo-inositol monomannoside (R12039, EC 2.3.1.265). Catalysed by phosphatidylinositol dimannoside acyltransferase: SAC06_05895.
Phosphatidyl-myo-inositol dimannoside <=> Triacylated phosphatidyl-myo-inositol dimannoside. Acyl-CoA + Phosphatidyl-myo-inositol dimannoside <=> CoA + Triacylated phosphatidyl-myo-inositol dimannoside (R12042, EC 2.3.1.265). Catalysed by phosphatidylinositol dimannoside acyltransferase: SAC06_05895.
Links Ubiquinol and Ubiquinone. 2 Ubiquinol + Oxygen + 4 H+ <=> 2 Ubiquinone + 2 H2O + 4 H+ (R11325, EC 7.1.1.7). Catalysed by cytochrome bd ubiquinol oxidase subunit II: cydB (SAC06_06650).
UDP-N-acetylmuramoyl-L-alanyl-gamma-D-glutamyl-meso-2,6-diaminopimelate <=> UDP-N-acetylmuramoyl-L-alanyl-D-glutamyl-6-carboxy-L-lysyl-D-alanyl-D-alanine. ATP + UDP-N-acetylmuramoyl-L-alanyl-gamma-D-glutamyl-meso-2,6-diaminopimelate + D-Alanyl-D-alanine <=> ADP + Orthophosphate + UDP-N-acetylmuramoyl-L-alanyl-D-glutamyl-6-carboxy-L-lysyl-D-alanyl-D-alanine (R04617, EC 6.3.2.10). Catalysed by UDP-N-acetylmuramoyl-tripeptide--D-alanyl-D-alanine ligase: murF (SAC06_06845).
UDP-N-acetylmuramoyl-L-alanyl-D-glutamyl-6-carboxy-L-lysyl-D-alanyl-D-alanine <=> Undecaprenyl-diphospho-N-acetylmuramoyl-L-alanyl-D-glutamyl-meso-2,6-diaminopimeloyl-D-alanyl-D-alanine. UDP-N-acetylmuramoyl-L-alanyl-D-glutamyl-6-carboxy-L-lysyl-D-alanyl-D-alanine + di-trans,poly-cis-Undecaprenyl phosphate <=> UMP + Undecaprenyl-diphospho-N-acetylmuramoyl-L-alanyl-D-glutamyl-meso-2,6-diaminopimeloyl-D-alanyl-D-alanine (R05630, EC 2.7.8.13). Catalysed by phospho-N-acetylmuramoyl-pentapeptide-transferase: mraY (SAC06_06840).
Undecaprenyl-diphospho-N-acetylmuramoyl-L-alanyl-D-glutamyl-meso-2,6-diaminopimeloyl-D-alanyl-D-alanine <=> Undecaprenyl-diphospho-N-acetylmuramoyl-(N-acetylglucosamine)-L-alanyl-D-glutamyl-meso-2,6-diaminopimeloyl-D-alanyl-D-alanine. Undecaprenyl-diphospho-N-acetylmuramoyl-L-alanyl-D-glutamyl-meso-2,6-diaminopimeloyl-D-alanyl-D-alanine + UDP-N-acetyl-alpha-D-glucosamine <=> Undecaprenyl-diphospho-N-acetylmuramoyl-(N-acetylglucosamine)-L-alanyl-D-glutamyl-meso-2,6-diaminopimeloyl-D-alanyl-D-alanine + UDP (R05032, EC 2.4.1.227). Catalysed by UDP-N-acetylglucosamine--N-acetylmuramyl-(pentapeptide) pyrophosphoryl-undecaprenol N-acetylglucosamine transferase: murG (SAC06_06825).
alpha,alpha'-Trehalose 6-phosphate <=> alpha,alpha-Trehalose. alpha,alpha'-Trehalose 6-phosphate + H2O <=> alpha,alpha-Trehalose + Orthophosphate (R02778, EC 3.1.3.12). Catalysed by trehalose 6-phosphate phosphatase: otsB (SAC06_04475).
L-Arabinose <=> L-Ribulose (R01761, EC 5.3.1.4). Catalysed by L-arabinose isomerase: araA (SAC06_03630).
Nicotinate D-ribonucleotide <=> Deamino-NAD+. Deamino-NAD+ + H2O <=> AMP + Nicotinate D-ribonucleotide (R03004, EC 3.6.1.22). Catalysed by NAD+ diphosphatase: nudC (SAC06_07915).
Nicotinate D-ribonucleoside <=> Nicotinate. Nicotinate D-ribonucleoside + Orthophosphate <=> Nicotinate + alpha-D-Ribose 1-phosphate + H+ (R02295, EC 2.4.2.1). Catalysed by purine-nucleoside phosphorylase: deoD.
NAD+ <=> NADP+. NADPH + NAD+ + H+ <=> NADP+ + NADH + H+ (R13176, EC 7.1.1.1). Catalysed by proton-translocating NAD(P)+ transhydrogenase subunit beta: pntB (SAC06_10035).
dGDP <=> dGTP. dGTP + Pyruvate <=> dGDP + Phosphoenolpyruvate (R01858, EC 2.7.1.40). Catalysed by pyruvate kinase: pyk.
dGDP <=> dGMP. ATP + dGMP <=> ADP + dGDP (R02090, EC 2.7.4.8). Catalysed by guanylate kinase: gmk.
dCDP <=> dCMP. ATP + dCMP <=> ADP + dCDP (R01665, EC 2.7.4.25). Catalysed by CMP/dCMP kinase: cmk.
L-Alanine <=> Pyruvate. L-Alanine + NAD+ + H2O <=> Pyruvate + Ammonia + NADH + H+ (R00396, EC 1.4.1.1). Catalysed by alanine dehydrogenase: ald (SAC06_06540).
L-Alanine <=> D-Alanine (R00401, EC 5.1.1.1). Catalysed by alanine racemase: alr (SAC06_08200).
Indole <=> L-Tryptophan. L-Serine + Indole <=> L-Tryptophan + H2O (R00674, EC 4.2.1.20). Catalysed by tryptophan synthase alpha chain: trpA.
Pyridoxamine phosphate <=> Pyridoxamine. ATP + Pyridoxamine <=> ADP + Pyridoxamine phosphate (R02493, EC 2.7.1.35). Catalysed by pyridoxine kinase: SAC06_04325.
O-Phospho-L-serine <=> L-Cysteine. O-Phospho-L-serine + Hydrogen sulfide <=> L-Cysteine + Orthophosphate (R07274, EC 2.5.1.47). Catalysed by cysteine synthase: cysK.
Thymidine <=> dTMP. ATP + Thymidine <=> ADP + dTMP (R01567, EC 2.7.1.21). Catalysed by thymidine kinase: SAC06_05500.
Urea <=> HCO3-. Urea + 2 H2O <=> HCO3- + 2 Ammonia (R13420, EC 3.5.1.5). Catalysed by urease subunit alpha: ureC (SAC06_08015); urease subunit gamma: SAC06_08030.
ADP-glucose <=> alpha-Maltose 1-phosphate. ADP-glucose + D-Glucose 1-phosphate <=> ADP + alpha-Maltose 1-phosphate (R11530, EC 2.4.1.342). Catalysed by alpha-maltose-1-phosphate synthase: glgA (SAC06_04800).
Starch <=> Dextrin. Starch <=> Dextrin + Maltose (R02112, EC 3.2.1.1, 3.2.1.133). Catalysed by cyclomaltodextrinase / maltogenic alpha-amylase / neopullulanase: SAC06_04850; maltose alpha-D-glucosyltransferase / alpha-amylase: treS (SAC06_07165).
Cyclomaltodextrin <=> Maltodextrin. Cyclomaltodextrin + H2O <=> Maltodextrin (R03122, EC 3.2.1.54). Catalysed by cyclomaltodextrinase / maltogenic alpha-amylase / neopullulanase: SAC06_04850.
Maltodextrin <=> Maltose. Maltodextrin + H2O <=> Maltose (R11262, EC 3.2.1.1, 3.2.1.133). Catalysed by cyclomaltodextrinase / maltogenic alpha-amylase / neopullulanase: SAC06_04850; maltose alpha-D-glucosyltransferase / alpha-amylase: treS.
Maltose <=> alpha,alpha-Trehalose (R01557, EC 5.4.99.16). Catalysed by maltose alpha-D-glucosyltransferase / alpha-amylase: treS.
Maltose <=> D-Glucose. Amylose + n D-Glucose <=> n Maltose (R05196, EC 2.4.1.25). Catalysed by 4-alpha-glucanotransferase: malQ.
Propanoate <=> Propanoyl-CoA. ATP + Propanoate + CoA <=> AMP + Diphosphate + Propanoyl-CoA (R00925, EC 6.2.1.1). Catalysed by acetyl-CoA synthetase: acs.
Glycerone <=> Glycerone phosphate. Phosphoenolpyruvate + Glycerone <=> Pyruvate + Glycerone phosphate (R01012, EC 2.7.1.121). Catalysed by phosphoenolpyruvate---glycerone phosphotransferase subunit DhaK: dhaK (SAC06_07260); phosphoenolpyruvate---glycerone phosphotransferase subunit DhaL: dhaL (SAC06_07255); phosphoenolpyruvate---glycerone phosphotransferase subunit DhaM: dhaM (SAC06_07250).
D-Galactose <=> D-Tagatose (R13545, EC 5.3.1.4). Catalysed by L-arabinose isomerase: araA.
sn-Glycerol 3-phosphate <=> Glycerol. ATP + Glycerol <=> ADP + sn-Glycerol 3-phosphate (R00847, EC 2.7.1.30). Catalysed by glycerol kinase: glpK (SAC06_01630).
N-Acetyl-D-glucosamine 6-phosphate <=> N-Acetylmuramic acid 6-phosphate. (R)-Lactate + N-Acetyl-D-glucosamine 6-phosphate <=> N-Acetylmuramic acid 6-phosphate + H2O (R08555, EC 4.2.1.126). Catalysed by N-acetylmuramic acid 6-phosphate etherase: murQ (SAC06_09350).
CDP-diacylglycerol <=> Phosphatidylglycerophosphate. CDP-diacylglycerol + sn-Glycerol 3-phosphate <=> CMP + Phosphatidylglycerophosphate (R01801, EC 2.7.8.5). Catalysed by CDP-diacylglycerol---glycerol-3-phosphate 3-phosphatidyltransferase: pgsA (SAC06_06985).
CDP-diacylglycerol + Phosphatidylglycerol <=> Cardiolipin. Phosphatidylglycerol + CDP-diacylglycerol <=> Cardiolipin + CMP (R02030, EC 2.7.8.41). Catalysed by cardiolipin synthase (CMP-forming): SAC06_00880.
D-Glucose 6-phosphate <=> D-Fructose 6-phosphate (R00771, EC 5.3.1.9). Catalysed by glucose-6-phosphate isomerase: pgi.
D-Glucose 6-phosphate <=> 1D-myo-Inositol 3-phosphate (R07324, EC 5.5.1.4). Catalysed by myo-inositol-1-phosphate synthase: SAC06_04220.
Cys-Gly <=> Glycine + L-Cysteine. Cys-Gly + H2O <=> L-Cysteine + Glycine (R00899, EC 3.4.11.2). Catalysed by aminopeptidase N: pepN (SAC06_07290).
R-S-Cysteinylglycine <=> S-Substituted L-cysteine. R-S-Cysteinylglycine + H2O <=> S-Substituted L-cysteine + Glycine (R04951, EC 3.4.11.2). Catalysed by aminopeptidase N: pepN.
ITP <=> IMP. ITP + H2O <=> IMP + Diphosphate (R00720, EC 3.6.1.66). Catalysed by XTP/dITP diphosphohydrolase: rdgB.
ITP <=> IDP. ATP + IDP <=> ADP + ITP (R00722, EC 2.7.4.6). Catalysed by nucleoside-diphosphate kinase: ndk.
D-Xylose <=> D-Xylulose (R01432, EC 5.3.1.5). Catalysed by xylose isomerase: xylA.
(R)-S-Lactoylglutathione <=> (R)-Lactate. (R)-S-Lactoylglutathione + H2O <=> Glutathione + (R)-Lactate (R01736, EC 3.1.2.6). Catalysed by hydroxyacylglutathione hydrolase: SAC06_05820.
Nicotinamide-beta-riboside <=> Nicotinamide. Nicotinamide-beta-riboside + Orthophosphate <=> Nicotinamide + alpha-D-Ribose 1-phosphate (R02294, EC 2.4.2.1). Catalysed by purine-nucleoside phosphorylase: deoD.
Nicotinamide D-ribonucleotide <=> NAD+. NAD+ + H2O <=> AMP + Nicotinamide D-ribonucleotide (R00103, EC 3.6.1.22). Catalysed by NAD+ diphosphatase: nudC.
Nicotinamide D-ribonucleotide <=> NAD+. ATP + Nicotinamide D-ribonucleotide <=> Diphosphate + NAD+ (R00137, EC 2.7.7.18). Catalysed by nicotinate-nucleotide adenylyltransferase: nadD.
Deoxyuridine <=> dUMP. ATP + Deoxyuridine <=> ADP + dUMP (R02099, EC 2.7.1.21). Catalysed by thymidine kinase: SAC06_05500.
Deoxyuridine <=> Uracil. Deoxyuridine + Orthophosphate <=> Uracil + 2-Deoxy-D-ribose 1-phosphate (R02484, EC 2.4.2.1). Catalysed by purine-nucleoside phosphorylase: deoD.
beta-D-Fructose 6-phosphate <=> alpha-D-Glucose 6-phosphate. alpha-D-Glucose 6-phosphate <=> beta-D-Fructose 6-phosphate (R02740, EC 5.3.1.9). Catalysed by glucose-6-phosphate isomerase: pgi.
2-Deoxy-D-ribose 5-phosphate <=> D-Glyceraldehyde 3-phosphate. 2-Deoxy-D-ribose 5-phosphate <=> D-Glyceraldehyde 3-phosphate + Acetaldehyde (R01066, EC 4.1.2.4). Catalysed by deoxyribose-phosphate aldolase: deoC (SAC06_03420).
UDP-N-acetylmuramoyl-L-alanine <=> UDP-N-acetylmuramoyl-L-alanyl-D-glutamate. ATP + UDP-N-acetylmuramoyl-L-alanine + D-Glutamate <=> ADP + Orthophosphate + UDP-N-acetylmuramoyl-L-alanyl-D-glutamate (R02783, EC 6.3.2.9). Catalysed by UDP-N-acetylmuramoylalanine--D-glutamate ligase: murD (SAC06_06835).
UDP-N-acetylmuramoyl-L-alanyl-gamma-D-glutamyl-L-lysine <=> UDPMurNAc(oyl-L-Ala-D-gamma-Glu-L-Lys-D-Ala-D-Ala). ATP + UDP-N-acetylmuramoyl-L-alanyl-gamma-D-glutamyl-L-lysine + D-Alanyl-D-alanine <=> ADP + Orthophosphate + UDPMurNAc(oyl-L-Ala-D-gamma-Glu-L-Lys-D-Ala-D-Ala) (R04573, EC 6.3.2.10). Catalysed by UDP-N-acetylmuramoyl-tripeptide--D-alanyl-D-alanine ligase: murF.
UDPMurNAc(oyl-L-Ala-D-gamma-Glu-L-Lys-D-Ala-D-Ala) <=> MurAc(oyl-L-Ala-D-gamma-Glu-L-Lys-D-Ala-D-Ala)-diphospho-undecaprenol. UDPMurNAc(oyl-L-Ala-D-gamma-Glu-L-Lys-D-Ala-D-Ala) + di-trans,poly-cis-Undecaprenyl phosphate <=> UMP + MurAc(oyl-L-Ala-D-gamma-Glu-L-Lys-D-Ala-D-Ala)-diphospho-undecaprenol (R05629, EC 2.7.8.13). Catalysed by phospho-N-acetylmuramoyl-pentapeptide-transferase: mraY.
MurAc(oyl-L-Ala-D-gamma-Glu-L-Lys-D-Ala-D-Ala)-diphospho-undecaprenol <=> Undecaprenyl-diphospho-N-acetylmuramoyl-(N-acetylglucosamine)-L-alanyl-gamma-D-glutamyl-L-lysyl-D-alanyl-D-alanine. MurAc(oyl-L-Ala-D-gamma-Glu-L-Lys-D-Ala-D-Ala)-diphospho-undecaprenol + UDP-N-acetyl-alpha-D-glucosamine <=> Undecaprenyl-diphospho-N-acetylmuramoyl-(N-acetylglucosamine)-L-alanyl-gamma-D-glutamyl-L-lysyl-D-alanyl-D-alanine + UDP (R05662, EC 2.4.1.227). Catalysed by UDP-N-acetylglucosamine--N-acetylmuramyl-(pentapeptide) pyrophosphoryl-undecaprenol N-acetylglucosamine transferase: murG.
XTP <=> Xanthosine 5'-phosphate. XTP + H2O <=> Xanthosine 5'-phosphate + Diphosphate (R02720, EC 3.6.1.66). Catalysed by XTP/dITP diphosphohydrolase: rdgB.
Pantetheine <=> Pantetheine 4'-phosphate. ATP + Pantetheine <=> ADP + Pantetheine 4'-phosphate (R02971, EC 2.7.1.33). Catalysed by type I pantothenate kinase: coaA.
3-Mercaptolactate <=> Mercaptopyruvate. 3-Mercaptolactate + NAD+ <=> Mercaptopyruvate + NADH + H+ (R03104, EC 1.1.1.27). Catalysed by L-lactate dehydrogenase: SAC06_06920.
UDP-N-acetylmuramoyl-L-alanine <=> UDP-N-acetylmuramate. ATP + UDP-N-acetylmuramate + L-Alanine <=> ADP + Orthophosphate + UDP-N-acetylmuramoyl-L-alanine (R03193, EC 6.3.2.8). Catalysed by UDP-N-acetylmuramate--alanine ligase: murC (SAC06_06820).
D-Allose 6-phosphate <=> D-Allulose 6-phosphate (R09030, EC 5.3.1.6). Catalysed by ribose 5-phosphate isomerase B: SAC06_00650, SAC06_06315.
Glutaminyl-tRNA <=> L-Glutamyl-tRNA(Gln). Glutaminyl-tRNA + L-Glutamate + Orthophosphate + ADP <=> L-Glutamyl-tRNA(Gln) + L-Glutamine + ATP + H2O (R03905, EC 6.3.5.7). Catalysed by aspartyl-tRNA(Asn)/glutamyl-tRNA(Gln) amidotransferase subunit A: gatA (SAC06_07745); aspartyl-tRNA(Asn)/glutamyl-tRNA(Gln) amidotransferase subunit B: gatB (SAC06_07740); aspartyl-tRNA(Asn)/glutamyl-tRNA(Gln) amidotransferase subunit C: gatC (SAC06_07750).
Selenohomocysteine <=> L-Selenomethionine. Selenohomocysteine + 5-Methyltetrahydropteroyltri-L-glutamate <=> L-Selenomethionine + Tetrahydropteroyltri-L-glutamate (R09365, EC 2.1.1.14). Catalysed by 5-methyltetrahydropteroyltriglutamate--homocysteine methyltransferase: metE.
L-Selenomethionine <=> Selenomethionyl-tRNA(Met). ATP + L-Selenomethionine + tRNA(Met) <=> AMP + Diphosphate + Selenomethionyl-tRNA(Met) (R04773, EC 6.1.1.10). Catalysed by methionyl-tRNA synthetase: metG (SAC06_08855).
D-Urobilinogen <=> Bilirubin beta-diglucuronide. Bilirubin beta-diglucuronide + 2 H2O + 3 Reduced acceptor <=> D-Urobilinogen + 2 D-Glucuronate + 3 Acceptor (R04979, EC 3.2.1.31). Catalysed by beta-glucuronidase: uidA.
(R)-Lipoate <=> Lipoyl-AMP. ATP + (R)-Lipoate <=> Diphosphate + Lipoyl-AMP (R07770, EC 6.3.1.20). Catalysed by lipoate---protein ligase: SAC06_07675.
1D-chiro-Inositol <=> 1-Keto-D-chiro-inositol. 1D-chiro-Inositol + NAD+ <=> 1-Keto-D-chiro-inositol + NADH + H+ (R09951, EC 1.1.1.369). Catalysed by myo-inositol 2-dehydrogenase / D-chiro-inositol 1-dehydrogenase: iolG.
(S)-2-Aminobutanoate <=> 2-Oxobutanoate. (S)-2-Aminobutanoate + 2-Oxoglutarate <=> 2-Oxobutanoate + L-Glutamate (R10991, EC 2.6.1.42). Catalysed by branched-chain amino acid aminotransferase: SAC06_07690.
(R)-Lipoate <=> Enzyme N6-(lipoyl)lysine. ATP + (R)-Lipoate + [Lipoyl-carrier protein]-L-lysine <=> Protein N6-(lipoyl)lysine + AMP + Diphosphate (R11143, EC 6.3.1.20). Catalysed by lipoate---protein ligase: SAC06_07675.
(R)-Lipoate <=> Lipoylprotein. ATP + (R)-Lipoate + Glycine cleavage system H <=> Lipoylprotein + AMP + Diphosphate (R12433, EC 6.3.1.20). Catalysed by lipoate---protein ligase: SAC06_07675.
Dihydrolipoate <=> Dihydrolipoyl-AMP. ATP + Dihydrolipoate <=> Dihydrolipoyl-AMP + Diphosphate (R12434). Catalysed by lipoate---protein ligase: SAC06_07675.

[Other genes on the map]
atpB (SAC06_03090): F-type H+-transporting ATPase subunit a [K02108]
atpE (SAC06_03095): F-type H+-transporting ATPase subunit c [K02110]
atpA (SAC06_03110): F-type H+/Na+-transporting ATPase subunit alpha [K02111; EC 7.1.2.2, 7.2.2.1]
atpD (SAC06_03120): F-type H+/Na+-transporting ATPase subunit beta [K02112; EC 7.1.2.2, 7.2.2.1]
SAC06_03125: hypothetical protein [K02114]

[Modules complete in this genome]
Valine/isoleucine biosynthesis, pyruvate => valine / 2-oxobutanoate => isoleucine (M00019)
Cysteine biosynthesis, serine => cysteine (M00021)
Ornithine biosynthesis, glutamate => ornithine (M00028)
De novo purine biosynthesis, PRPP + glutamine => IMP (M00048)
Adenine ribonucleotide biosynthesis, IMP => ADP,ATP (M00049)
Deoxyribonucleotide biosynthesis, ADP/GDP/CDP/UDP => dATP/dGTP/dCTP/dUTP (M00053)
beta-Oxidation, acyl-CoA synthesis (M00086)
NADH:quinone oxidoreductase, prokaryotes (M00144)
Citrate cycle, second carbon oxidation, 2-oxoglutarate => oxaloacetate (M00011)
Glycolysis, core module involving three-carbon compounds (M00002)
Pentose phosphate pathway, oxidative phase, glucose-6P => ribulose-5P (M00006)
Pentose phosphate pathway, non-oxidative phase, fructose-6P => ribose-5P (M00007)
Proline biosynthesis, glutamate => proline (M00015)
Coenzyme A biosynthesis, pantothenate => CoA (M00120)
UDP-Glc biosynthesis, Glc => UDP-Glc (M00549)
Dissimilatory nitrate reduction, nitrate => ammonia (M00530)
Isoleucine biosynthesis, threonine => 2-oxobutanoate => isoleucine (M00570)
F-type ATPase, prokaryotes and chloroplasts (M00157)
Phosphate acetyltransferase-acetate kinase pathway, acetyl-CoA => acetate (M00579)
Leucine biosynthesis, 2-oxoisovalerate => 2-oxoisocaproate (M00432)
Pyruvate oxidation, pyruvate => acetyl-CoA (M00307)
dTDP-L-Rha biosynthesis, Glc-1P => dTDP-L-Rha (M00793)
UDP-GlcNAc biosynthesis, prokaryotes, Fru-6P => UDP-GlcNAc (M00909)
UDP-MurNAc biosynthesis, Fru-6P => UDP-MurNAc (M00995)
GDP-Man biosynthesis, Fru-6P => GDP-Man (M01000)
